MAG9 (Sahak212/metabolic_models): cis-genanyl-CoA degradation
Organism: an organism or community that the file does not name
3 reactions.

1. Acetate:CoA ligase (AMP-forming), EC 6.2.1.1
   ATP + CoA + Acetate -> PPi + H+ + AMP + Acetyl-CoA  (cytosol)

2. ATP:acetate adenylyltransferase, EC 6.2.1.1
   ATP + Acetate -> PPi + Acetyl adenylate  (cytosol)

3. acetyl adenylate:CoA acetyltransferase, EC 6.2.1.1
   CoA + Acetyl adenylate -> H+ + AMP + Acetyl-CoA  (cytosol)